Metabolic pathways - Maribacter sp. HTCC2170 (part 5 of 6)
KEGG pathway fbc01100
Organism: Maribacter sp. HTCC2170 (Prokaryotes > Bacteria > Bacteroidota > Maribacter)
Derived from the reference map by orthology, which does not show that the pathway is active here.

## Further reactions
* Acetate <=> Acetyl adenylate. ATP + Acetate <=> Diphosphate + Acetyl adenylate (R00316, EC 6.2.1.1). Catalysed by acetyl-CoA synthetase: FB2170_09726.
* Acetyl adenylate <=> Acetyl-CoA. Acetyl adenylate + CoA <=> AMP + Acetyl-CoA (R00236, EC 6.2.1.1). Catalysed by acetyl-CoA synthetase: FB2170_09726.
* Acetaldehyde <=> Acetate. Acetaldehyde + NAD+ + H2O <=> Acetate + NADH + H+ (R00710, EC 1.2.1.3). Catalysed by aldehyde dehydrogenase (NAD+): FB2170_12341.
* alpha-D-Ribose 1,2-cyclic phosphate 5-phosphate <=> D-Ribose 1,5-bisphosphate. alpha-D-Ribose 1,2-cyclic phosphate 5-phosphate + H2O <=> D-Ribose 1,5-bisphosphate (R10205, EC 3.1.4.55). Catalysed by phosphoribosyl 1,2-cyclic phosphate phosphodiesterase: FB2170_12641.
* Pyruvate <=> (R)-Lactate. (R)-Lactate + NAD+ <=> Pyruvate + NADH + H+ (R00704, EC 1.1.1.28). Catalysed by D-lactate dehydrogenase: FB2170_14423.
* Pyruvate <=> L-Cysteine. L-Cysteine + H2O <=> Hydrogen sulfide + Pyruvate + Ammonia (R00782, EC 4.4.1.1, 4.4.1.13). Catalysed by cystathionine gamma-lyase: FB2170_07025; cysteine-S-conjugate beta-lyase: FB2170_10581.
* L-Cystine <=> Thiocysteine. L-Cystine + H2O <=> Pyruvate + Ammonia + Thiocysteine (R02408, EC 4.4.1.1, 4.4.1.13). Catalysed by cystathionine gamma-lyase: FB2170_07025; cysteine-S-conjugate beta-lyase: FB2170_10581.
* L-Cysteate <=> 3-Sulfopyruvate. L-Cysteate + 2-Oxoglutarate <=> 3-Sulfopyruvate + L-Glutamate (R02433, EC 2.6.1.1). Catalysed by aspartate aminotransferase: FB2170_16476, FB2170_16756.
* D-Alanine <=> D-Alanyl-D-alanine. ATP + 2 D-Alanine <=> ADP + Orthophosphate + D-Alanyl-D-alanine (R01150, EC 6.3.2.4). Catalysed by D-alanine-D-alanine ligase: FB2170_16361.
* Pyruvate <=> Mercaptopyruvate. Mercaptopyruvate + Thioredoxin <=> Hydrogen sulfide + Pyruvate + Thioredoxin disulfide (R03105, EC 2.8.1.2). Catalysed by thiosulfate/3-mercaptopyruvate sulfurtransferase: FB2170_06755.
* 3-Sulfinylpyruvate <=> 3-Sulfino-L-alanine. 3-Sulfino-L-alanine + 2-Oxoglutarate <=> 3-Sulfinylpyruvate + L-Glutamate (R02619, EC 2.6.1.1). Catalysed by aspartate aminotransferase: FB2170_16476, FB2170_16756.
* L-Cysteine + [Enzyme]-cysteine <=> [Enzyme]-S-sulfanylcysteine. [Enzyme]-cysteine + L-Cysteine <=> [Enzyme]-S-sulfanylcysteine + L-Alanine (R07460, EC 2.8.1.7). Catalysed by cysteine desulfurase: FB2170_09161.
* Mercaptopyruvate <=> L-Cysteine. L-Cysteine + 2-Oxoglutarate <=> Mercaptopyruvate + Glutamate (R00896, EC 2.6.1.1). Catalysed by aspartate aminotransferase: FB2170_16476, FB2170_16756.
* Phosphoenolpyruvate <=> Pyruvate. Nucleoside triphosphate + Pyruvate <=> NDP + Phosphoenolpyruvate (R02320, EC 2.7.1.40). Catalysed by pyruvate kinase: FB2170_06580, FB2170_15803.
* Oxaloacetate <=> Pyruvate. Oxaloacetate + 2 Sodium cation <=> Pyruvate + CO2 + 2 Sodium cation (R12212, EC 7.2.4.2). Catalysed by carboxybiotin decarboxylase: FB2170_09671.
* 2-Oxoglutarate <=> Succinyl-CoA. 2-Oxoglutarate + CoA + NAD+ <=> Succinyl-CoA + CO2 + NADH + H+ (R08549, EC 1.2.1.105). Catalysed by 2-oxoglutarate dehydrogenase E1 component: FB2170_03275; dihydrolipoyl dehydrogenase: FB2170_12491, FB2170_15363; 2-oxoglutarate dehydrogenase E2 component (dihydrolipoamide succinyltransferase): FB2170_03270, FB2170_15976.
* 2-Methylpropanoyl-CoA <=> 2-Methylprop-2-enoyl-CoA. 2-Methylpropanoyl-CoA + Acceptor <=> 2-Methylprop-2-enoyl-CoA + Reduced acceptor (R02661, EC 1.3.8.7). Catalysed by acyl-CoA dehydrogenase: FB2170_14708.
* (S)-Methylmalonate semialdehyde <=> Methylmalonate. (S)-Methylmalonate semialdehyde + NAD+ + H2O <=> Methylmalonate + NADH + H+ (R03869, EC 1.2.1.3). Catalysed by aldehyde dehydrogenase (NAD+): FB2170_12341.
* D-Phenylalanine <=> Phenylpyruvate. D-Phenylalanine + H2O + Quinone <=> Phenylpyruvate + Ammonia + Hydroquinone (R01374, EC 1.4.5.1). Catalysed by D-amino-acid dehydrogenase: FB2170_10621.
* Phenylpyruvate <=> 2-Hydroxyphenylacetate. Phenylpyruvate + Oxygen <=> 2-Hydroxyphenylacetate + CO2 (R01372, EC 1.13.11.27). Catalysed by 4-hydroxyphenylpyruvate dioxygenase: FB2170_07140.
* L-Phenylalanine <=> 2-Phenylacetamide. L-Phenylalanine + Oxygen <=> 2-Phenylacetamide + CO2 (R00698, EC 1.11.1.21). Catalysed by catalase-peroxidase: FB2170_07215.
* L-Phenylalanine <=> Phenethylamine. L-Phenylalanine <=> Phenethylamine + CO2 (R00699, EC 4.1.1.28). Catalysed by aromatic-L-amino-acid/L-tryptophan decarboxylase: FB2170_14043, FB2170_15768.
* L-Phenylalanine <=> L-Tyrosine. Tetrahydrobiopterin + L-Phenylalanine + Oxygen <=> Dihydrobiopterin + L-Tyrosine + H2O (R01795, EC 1.14.16.1). Catalysed by phenylalanine-4-hydroxylase: FB2170_08864.
* Mandelonitrile <=> Prunasin. Prunasin + H2O <=> Mandelonitrile + D-Glucose (R02558, EC 3.2.1.21). Catalysed by beta-glucosidase: FB2170_13653.
* Prunasin <=> Amygdalin. Prunasin + D-Glucose <=> Amygdalin + H2O (R02985, EC 3.2.1.21). Catalysed by beta-glucosidase: FB2170_13653.
* Quercetin <=> Isoquercitrin. Isoquercitrin + H2O <=> Quercetin + beta-D-Glucose (R13065, EC 3.2.1.21). Catalysed by beta-glucosidase: FB2170_13653.
* 4-Coumaryl alcohol <=> p-Hydroxyphenyl lignin (R04007, EC 1.11.1.21). Catalysed by catalase-peroxidase: FB2170_07215.
* Coniferyl alcohol <=> Guaiacyl lignin (R02596, EC 1.11.1.21). Catalysed by catalase-peroxidase: FB2170_07215.
* Sinapyl alcohol <=> Syringyl lignin (R03919, EC 1.11.1.21). Catalysed by catalase-peroxidase: FB2170_07215.
* Itaconate <=> Itaconyl-CoA. ATP + Itaconate + CoA <=> ADP + Orthophosphate + Itaconyl-CoA (R02404, EC 6.2.1.5). Catalysed by succinyl-CoA synthetase alpha subunit: FB2170_10896; succinyl-CoA synthetase beta subunit: FB2170_00940.
* GTP <=> Guanosine 3'-diphosphate 5'-triphosphate. ATP + GTP <=> AMP + Guanosine 3'-diphosphate 5'-triphosphate (R00429, EC 2.7.6.5). Catalysed by GTP diphosphokinase / guanosine-3',5'-bis(diphosphate) 3'-diphosphatase: FB2170_09326.
* Guanosine 3',5'-bis(diphosphate) <=> GDP. Guanosine 3',5'-bis(diphosphate) + H2O <=> GDP + Diphosphate (R00336, EC 3.1.7.2). Catalysed by GTP diphosphokinase / guanosine-3',5'-bis(diphosphate) 3'-diphosphatase: FB2170_09326.
* GDP <=> GTP. GTP + Pyruvate <=> GDP + Phosphoenolpyruvate (R00430, EC 2.7.1.40). Catalysed by pyruvate kinase: FB2170_06580, FB2170_15803.
* GTP <=> 3',5'-Cyclic GMP. GTP <=> 3',5'-Cyclic GMP + Diphosphate (R00434, EC 4.6.1.1). Catalysed by adenylate cyclase: FB2170_10279, FB2170_10289, FB2170_10556, FB2170_11641, FB2170_14233.
* Xanthosine 5'-phosphate <=> Xanthosine. Xanthosine 5'-phosphate + H2O <=> Xanthosine + Orthophosphate (R02719, EC 3.1.3.5). Catalysed by 5'-nucleotidase: FB2170_13406; 5'/3'-nucleotidase: FB2170_08489.
* Xanthosine <=> Xanthine. Xanthosine + Orthophosphate <=> Xanthine + alpha-D-Ribose 1-phosphate (R02297, EC 2.4.2.1). Catalysed by purine-nucleoside phosphorylase: FB2170_08394; purine-nucleoside phosphorylase: FB2170_00405.
* dGTP <=> dGMP. dGTP + H2O <=> dGMP + Diphosphate (R01855, EC 3.6.1.-). Catalysed by XTP/dITP diphosphohydrolase: FB2170_13678.
* dGTP <=> Deoxyguanosine. dGTP + H2O <=> Deoxyguanosine + Triphosphate (R01856, EC 3.1.5.1). Catalysed by dGTPase: FB2170_04850.
* Deoxyguanosine <=> dGMP. dGMP + H2O <=> Deoxyguanosine + Orthophosphate (R01968, EC 3.1.3.5). Catalysed by 5'-nucleotidase: FB2170_13406; 5'/3'-nucleotidase: FB2170_08489.
* Deoxyguanosine <=> Guanine. Deoxyguanosine + Orthophosphate <=> Guanine + 2-Deoxy-D-ribose 1-phosphate (R01969, EC 2.4.2.1). Catalysed by purine-nucleoside phosphorylase: FB2170_08394; purine-nucleoside phosphorylase: FB2170_00405.
* Dihydrofolate <=> Folate. Dihydrofolate + NAD+ <=> Folate + NADH + H+ (R02235, EC 1.5.1.3). Catalysed by dihydrofolate reductase: FB2170_17291.
* Folate <=> Tetrahydrofolate. Tetrahydrofolate + 2 NAD+ <=> Folate + 2 NADH + 2 H+ (R00937, EC 1.5.1.3). Catalysed by dihydrofolate reductase: FB2170_17291.
* Tetrahydrofolate <=> 10-Formyltetrahydrofolate. 10-Formyltetrahydrofolate + H2O <=> Formate + Tetrahydrofolate (R00944, EC 3.5.1.10). Catalysed by formyltetrahydrofolate deformylase: FB2170_01237.
* Folinic acid <=> 5,10-Methenyltetrahydrofolate. ATP + Folinic acid + H+ <=> ADP + Orthophosphate + 5,10-Methenyltetrahydrofolate (R02301, EC 6.3.3.2). Catalysed by 5-formyltetrahydrofolate cyclo-ligase: FB2170_07125.
* Tetrahydrofolate <=> 10-Formyltetrahydrofolate. L-Methionyl-tRNA + 10-Formyltetrahydrofolate <=> Tetrahydrofolate + N-Formylmethionyl-tRNA (R03940, EC 2.1.2.9). Catalysed by methionyl-tRNA formyltransferase: FB2170_10384.
* Tetrahydrofolate <=> 5,10-Methenyltetrahydrofolate. 5'-Phosphoribosylglycinamide + 5,10-Methenyltetrahydrofolate + H2O <=> 5'-Phosphoribosyl-N-formylglycinamide + Tetrahydrofolate (R04326, EC 2.1.2.2). Catalysed by phosphoribosylglycinamide formyltransferase 1: FB2170_06555.
* Folate <=> Tetrahydrofolate. Tetrahydrofolate + 2 NADP+ <=> Folate + 2 NADPH + 2 H+ (R00940, EC 1.5.1.3). Catalysed by dihydrofolate reductase: FB2170_17291.
* Dihydrofolate <=> Folate. Dihydrofolate + NADP+ <=> Folate + NADPH + H+ (R02236, EC 1.5.1.3). Catalysed by dihydrofolate reductase: FB2170_17291.
* L-Methionine <=> Methanethiol. O-Acetyl-L-homoserine + Methanethiol <=> L-Methionine + Acetate (R00651, EC 2.5.1.49). Catalysed by O-acetylhomoserine (thiol)-lyase: FB2170_17201.
* Hydrogen sulfide <=> Thiosulfate. Thiosulfate + Menaquinol <=> Sulfite + Hydrogen sulfide + Menaquinone (R10149, EC 1.8.5.5). Catalysed by thiosulfate reductase / polysulfide reductase chain A: FB2170_11556.
* Thiosulfate <=> Sulfite. Thiosulfate + Cyanide ion <=> Sulfite + Thiocyanate (R01931, EC 2.8.1.1). Catalysed by thiosulfate/3-mercaptopyruvate sulfurtransferase: FB2170_06755; thiosulfate sulfurtransferase: FB2170_02675.
* Adenosine <=> Adenine. Adenosine + Orthophosphate <=> Adenine + alpha-D-Ribose 1-phosphate (R01561, EC 2.4.2.1). Catalysed by purine-nucleoside phosphorylase: FB2170_08394; purine-nucleoside phosphorylase: FB2170_00405.
* AMP <=> Adenine. AMP + Diphosphate <=> Adenine + 5-Phospho-alpha-D-ribose 1-diphosphate (R00190, EC 2.4.2.7). Catalysed by adenine phosphoribosyltransferase: FB2170_01367.
* ATP <=> 3',5'-Cyclic AMP. ATP <=> 3',5'-Cyclic AMP + Diphosphate (R00089, EC 4.6.1.1). Catalysed by adenylate cyclase: FB2170_10279, FB2170_10289, FB2170_10556, FB2170_11641, FB2170_14233.
* dATP <=> dADP. dATP + Pyruvate <=> dADP + Phosphoenolpyruvate (R01138, EC 2.7.1.40). Catalysed by pyruvate kinase: FB2170_06580, FB2170_15803.
* dADP <=> dAMP. ATP + dAMP <=> ADP + dADP (R01547, EC 2.7.4.3). Catalysed by adenylate kinase: FB2170_02655.
* dAMP <=> Deoxyadenosine. dAMP + H2O <=> Deoxyadenosine + Orthophosphate (R02088, EC 3.1.3.5). Catalysed by 5'-nucleotidase: FB2170_13406; 5'/3'-nucleotidase: FB2170_08489.
* Deoxyadenosine <=> Adenine. Deoxyadenosine + Orthophosphate <=> Adenine + 2-Deoxy-D-ribose 1-phosphate (R02557, EC 2.4.2.1). Catalysed by purine-nucleoside phosphorylase: FB2170_08394; purine-nucleoside phosphorylase: FB2170_00405.
* dAMP <=> Deoxyadenosine. ATP + Deoxyadenosine <=> ADP + dAMP (R02089, EC 2.7.1.76). Catalysed by deoxyadenosine/deoxycytidine kinase: FB2170_17221.
* Methanethiol <=> Dimethyl sulfide. S-Adenosyl-L-methionine + Methanethiol <=> S-Adenosyl-L-homocysteine + Dimethyl sulfide (R11546, EC 2.1.1.334). Catalysed by methanethiol S-methyltransferase: FB2170_12981.
* L-Methionine <=> Methanethiol. L-Methionine + H2O <=> Methanethiol + Ammonia + 2-Oxobutanoate (R00654, EC 4.4.1.11). Catalysed by methionine-gamma-lyase: FB2170_12501.
* L-Methionine <=> L-Methionine S-oxide. L-Methionine + Thioredoxin disulfide + H2O <=> L-Methionine S-oxide + Thioredoxin (R02025, EC 1.8.4.14). Catalysed by L-methionine (R)-S-oxide reductase: FB2170_08564.
* Cob(I)yrinate a,c diamide <=> Adenosyl cobyrinate a,c diamide. Cob(I)yrinate a,c diamide + ATP <=> Adenosyl cobyrinate a,c diamide + Triphosphate (R05220, EC 2.5.1.17). Catalysed by cob(I)alamin adenosyltransferase: FB2170_00590.
* 1-(5'-Phosphoribosyl)-5-amino-4-imidazolecarboxamide <=> 5-Amino-4-imidazolecarboxyamide. 1-(5'-Phosphoribosyl)-5-amino-4-imidazolecarboxamide + Diphosphate <=> 5-Amino-4-imidazolecarboxyamide + 5-Phospho-alpha-D-ribose 1-diphosphate (R04378, EC 2.4.2.7). Catalysed by adenine phosphoribosyltransferase: FB2170_01367.
* Hypoxanthine <=> Deoxyinosine. Deoxyinosine + Orthophosphate <=> Hypoxanthine + 2-Deoxy-D-ribose 1-phosphate (R02748, EC 2.4.2.1). Catalysed by purine-nucleoside phosphorylase: FB2170_08394; purine-nucleoside phosphorylase: FB2170_00405.
* Dimethylallyl diphosphate <=> tRNA containing 6-isopentenyladenosine. Dimethylallyl diphosphate + tRNA adenine <=> Diphosphate + tRNA containing 6-isopentenyladenosine (R01122, EC 2.5.1.75). Catalysed by tRNA dimethylallyltransferase: FB2170_13326.
* 3-Methyl-2-oxobutanoic acid <=> [Dihydrolipoyllysine-residue (2-methylpropanoyl)transferase] S-(2-methylpropanoyl)dihydrolipoyllysine. 3-Methyl-2-oxobutanoic acid + Enzyme N6-(lipoyl)lysine <=> [Dihydrolipoyllysine-residue (2-methylpropanoyl)transferase] S-(2-methylpropanoyl)dihydrolipoyllysine + CO2 (R01701, EC 1.2.4.4). Catalysed by 2-oxoisovalerate dehydrogenase E1 component: FB2170_11881.
* 2-Oxobutanoate <=> 2-(alpha-Hydroxypropyl)thiamine diphosphate. 2-Oxobutanoate + Thiamin diphosphate <=> 2-(alpha-Hydroxypropyl)thiamine diphosphate + CO2 (R10996, EC 1.2.4.4). Catalysed by 2-oxoisovalerate dehydrogenase E1 component: FB2170_11881.
* 2-(alpha-Hydroxypropyl)thiamine diphosphate <=> Enzyme N6-(S-propyldihydrolipoyl)lysine. 2-(alpha-Hydroxypropyl)thiamine diphosphate + Enzyme N6-(lipoyl)lysine <=> Enzyme N6-(S-propyldihydrolipoyl)lysine + Thiamin diphosphate (R10997, EC 1.2.4.4). Catalysed by 2-oxoisovalerate dehydrogenase E1 component: FB2170_11881.
* (S)-3-Methyl-2-oxopentanoic acid <=> [Dihydrolipoyllysine-residue (2-methylpropanoyl)transferase] S-(2-methylbutanoyl)dihydrolipoyllysine. (S)-3-Methyl-2-oxopentanoic acid + Enzyme N6-(lipoyl)lysine <=> [Dihydrolipoyllysine-residue (2-methylpropanoyl)transferase] S-(2-methylbutanoyl)dihydrolipoyllysine + CO2 (R04225, EC 1.2.4.4). Catalysed by 2-oxoisovalerate dehydrogenase E1 component: FB2170_11881.
* alpha-D-Glucose <=> D-Fructose (R00878, EC 5.3.1.5). Catalysed by xylose isomerase: FB2170_03855.
* D-Fructose <=> D-Fructose 6-phosphate. ATP + D-Fructose <=> ADP + D-Fructose 6-phosphate (R00760, EC 2.7.1.4). Catalysed by fructokinase: FB2170_06765.
* D-Fructose 1-phosphate <=> Glycerone phosphate. D-Fructose 1-phosphate <=> Glycerone phosphate + D-Glyceraldehyde (R02568, EC 4.1.2.13). Catalysed by fructose-bisphosphate aldolase, class II: FB2170_16791.
* alpha-D-Glucose <=> beta-D-Glucose (R01602, EC 5.1.3.3). Catalysed by aldose 1-epimerase: FB2170_00700, FB2170_14573.
* beta-D-Glucose <=> beta-D-Glucose 6-phosphate. ATP + beta-D-Glucose <=> ADP + beta-D-Glucose 6-phosphate (R01600, EC 2.7.1.2). Catalysed by glucokinase: FB2170_07529, FB2170_17456.
* beta-D-Glucose <=> beta-D-Glucose 6-phosphate. Polyphosphate + beta-D-Glucose <=> Polyphosphate + beta-D-Glucose 6-phosphate (R02187, EC 2.7.1.63). Catalysed by polyphosphate glucokinase: FB2170_01906.
* CTP <=> CMP. CTP + H2O <=> CMP + Diphosphate (R00515, EC 3.6.1.-). Catalysed by nucleoside triphosphate pyrophosphatase: FB2170_10504.
* CMP <=> Cytidine. CMP + H2O <=> Cytidine + Orthophosphate (R00511, EC 3.1.3.5). Catalysed by 5'-nucleotidase: FB2170_13406; 5'/3'-nucleotidase: FB2170_08489.
* Cytidine <=> Uridine. Cytidine + H2O <=> Uridine + Ammonia (R01878, EC 3.5.4.5). Catalysed by cytidine deaminase: FB2170_17371.
* CMP <=> Cytidine. ATP + Cytidine <=> ADP + CMP (R00513, EC 2.7.1.48). Catalysed by uridine kinase: FB2170_09646.
* CMP <=> Cytidine. UTP + Cytidine <=> UDP + CMP (R00516). Catalysed by uridine kinase: FB2170_09646.
* CMP <=> Cytidine. GTP + Cytidine <=> GDP + CMP (R00517, EC 2.7.1.48). Catalysed by uridine kinase: FB2170_09646.
* CMP <=> Cytidine. dATP + Cytidine <=> dADP + CMP (R01548). Catalysed by uridine kinase: FB2170_09646.
* CMP <=> Cytidine. dGTP + Cytidine <=> dGDP + CMP (R02091). Catalysed by uridine kinase: FB2170_09646.
* CMP <=> Cytidine. dCTP + Cytidine <=> dCDP + CMP (R02371). Catalysed by uridine kinase: FB2170_09646.
* CMP <=> Cytidine. dUTP + Cytidine <=> dUDP + CMP (R02372). Catalysed by uridine kinase: FB2170_09646.
* CDP <=> CMP. ATP + CMP <=> ADP + CDP (R00512, EC 2.7.4.25). Catalysed by CMP/dCMP kinase: FB2170_15298.
* dUMP <=> dCMP. dCMP + H2O <=> dUMP + Ammonia (R01663, EC 3.5.4.12). Catalysed by dCMP deaminase: FB2170_05050.
* Glutaconyl-1-CoA <=> Crotonoyl-CoA. Glutaconyl-1-CoA <=> Crotonoyl-CoA + CO2 (R03028, EC 1.3.8.6, 7.2.4.5). Catalysed by carboxybiotin decarboxylase: FB2170_09671.
* L-Serine <=> Dehydroalanine. L-Serine <=> Dehydroalanine + H2O (R00590, EC 4.3.1.17). Catalysed by L-serine dehydratase: FB2170_04115, FB2170_12951.
* L-Serine <=> L-Cysteine. L-Serine + Hydrogen sulfide <=> L-Cysteine + H2O (R00891, EC 4.2.1.22). Catalysed by cystathionine beta-synthase: FB2170_12721.
* L-Serine <=> 5,10-Methylenetetrahydromethanopterin. L-Serine + 5,6,7,8-Tetrahydromethanopterin <=> 5,10-Methylenetetrahydromethanopterin + Glycine + H2O (R09099, EC 2.1.2.1). Catalysed by glycine hydroxymethyltransferase: FB2170_13241.
* Chitin <=> N-Acetyl-D-glucosamine. Chitin + H2O <=> N-Acetyl-D-glucosamine + Chitin (R01206, EC 3.2.1.14). Catalysed by chitinase: FB2170_01392.
* N-Acetyl-D-glucosamine <=> N-Acetyl-D-mannosamine (R01207, EC 5.1.3.8). Catalysed by N-acylglucosamine 2-epimerase: FB2170_03930.
* Chitin <=> Chitobiose. Chitin + H2O <=> Chitobiose + Chitin (R02334, EC 3.2.1.14). Catalysed by chitinase: FB2170_01392.
* Chitobiose <=> N-Acetyl-D-glucosamine. Chitobiose + H2O <=> 2 N-Acetyl-D-glucosamine (R00022, EC 3.2.1.52). Catalysed by beta-N-acetylhexosaminidase: FB2170_09766, FB2170_09916; hexosaminidase: FB2170_00805, FB2170_06085, FB2170_13933.
* Uroporphyrinogen I <=> Coproporphyrinogen I. Uroporphyrinogen I <=> Coproporphyrinogen I + 4 CO2 (R04972, EC 4.1.1.37). Catalysed by uroporphyrinogen decarboxylase: FB2170_05165.
* Protoporphyrin <=> Magnesium protoporphyrin. ATP + Protoporphyrin + Magnesium cation + H2O <=> ADP + Orthophosphate + Magnesium protoporphyrin + 2 H+ (R03877, EC 6.6.1.1). Catalysed by magnesium chelatase subunit I: FB2170_11151.
* Heme <=> Heme O. Heme + H2O + trans,trans-Farnesyl diphosphate <=> Heme O + Diphosphate (R07411, EC 2.5.1.141). Catalysed by heme o synthase: FB2170_02995.
* Heme O <=> Heme A. Heme O + H2O + 2 Acceptor <=> Heme A + 2 Reduced acceptor (R07412, EC 1.17.99.9). Catalysed by heme a synthase: FB2170_00870.
* Hydroxyproline <=> L-1-Pyrroline-3-hydroxy-5-carboxylate. Hydroxyproline + NAD+ <=> L-1-Pyrroline-3-hydroxy-5-carboxylate + NADH + H+ (R03291, EC 1.5.1.2). Catalysed by pyrroline-5-carboxylate reductase: FB2170_08284.
* Hydroxyproline <=> L-1-Pyrroline-3-hydroxy-5-carboxylate. Hydroxyproline + NADP+ <=> L-1-Pyrroline-3-hydroxy-5-carboxylate + NADPH + H+ (R03293, EC 1.5.1.2). Catalysed by pyrroline-5-carboxylate reductase: FB2170_08284.
* L-Proline <=> D-Proline (R01255, EC 5.1.1.4). Catalysed by proline racemase: FB2170_06850.
* alpha-D-Ribose 1-phosphate <=> D-Ribose 5-phosphate (R01057, EC 5.4.2.2). Catalysed by phosphoglucomutase: FB2170_13878.
* UMP <=> UTP. UTP + H2O <=> UMP + Diphosphate (R00662, EC 3.6.1.-). Catalysed by nucleoside triphosphate pyrophosphatase: FB2170_10504.
* UMP <=> Uridine. UMP + H2O <=> Uridine + Orthophosphate (R00963, EC 3.1.3.5). Catalysed by 5'-nucleotidase: FB2170_13406; 5'/3'-nucleotidase: FB2170_08489.
* UMP <=> Uracil. UMP + Diphosphate <=> Uracil + 5-Phospho-alpha-D-ribose 1-diphosphate (R00966, EC 2.4.2.9). Catalysed by uracil phosphoribosyltransferase: FB2170_14863; pyrimidine operon attenuation protein / uracil phosphoribosyltransferase: FB2170_00090, FB2170_15243.
* UMP <=> Uridine. UTP + Uridine <=> UDP + UMP (R00967). Catalysed by uridine kinase: FB2170_09646.
* UMP <=> Uridine. GTP + Uridine <=> GDP + UMP (R00968, EC 2.7.1.48). Catalysed by uridine kinase: FB2170_09646.
* UMP <=> Uridine. ITP + Uridine <=> IDP + UMP (R00970). Catalysed by uridine kinase: FB2170_09646.
* UMP <=> Uridine. dGTP + Uridine <=> dGDP + UMP (R01880). Catalysed by uridine kinase: FB2170_09646.
* UMP <=> Uridine. dTTP + Uridine <=> dTDP + UMP (R02097). Catalysed by uridine kinase: FB2170_09646.
* UMP <=> Uridine. dCTP + Uridine <=> dCDP + UMP (R02327). Catalysed by uridine kinase: FB2170_09646.
* UMP <=> Uridine. dUTP + Uridine <=> dUDP + UMP (R02332). Catalysed by uridine kinase: FB2170_09646.
* Thiamin diphosphate <=> Thiamin monophosphate. Thiamin diphosphate + H2O <=> Thiamin monophosphate + Orthophosphate (R00615, EC 3.6.1.-). Catalysed by ribosome biogenesis GTPase / thiamine phosphate phosphatase: FB2170_09451, FB2170_17071.
* Thiamin diphosphate <=> Thiamin triphosphate. Thiamin diphosphate + ADP <=> Thiamin triphosphate + AMP (R11319, EC 2.7.4.3). Catalysed by adenylate kinase: FB2170_02655.
* 2-Polyprenyl-6-methoxy-1,4-benzoquinone <=> 2-Polyprenyl-3-methyl-6-methoxy-1,4-benzoquinone. 2-Polyprenyl-6-methoxy-1,4-benzoquinone + S-Adenosyl-L-methionine <=> 2-Polyprenyl-3-methyl-6-methoxy-1,4-benzoquinone + S-Adenosyl-L-homocysteine (R08774). Catalysed by demethylmenaquinone methyltransferase / 2-methoxy-6-polyprenyl-1,4-benzoquinol methylase: FB2170_16771.
* meso-2,6-Diaminoheptanedioate <=> UDP-N-acetylmuramoyl-L-alanyl-gamma-D-glutamyl-meso-2,6-diaminopimelate. ATP + UDP-N-acetylmuramoyl-L-alanyl-D-glutamate + meso-2,6-Diaminoheptanedioate <=> ADP + Orthophosphate + UDP-N-acetylmuramoyl-L-alanyl-gamma-D-glutamyl-meso-2,6-diaminopimelate (R02788, EC 6.3.2.13). Catalysed by UDP-N-acetylmuramoyl-L-alanyl-D-glutamate--2,6-diaminopimelate ligase: FB2170_16941.
* UDP-N-acetylmuramoyl-L-alanyl-gamma-D-glutamyl-meso-2,6-diaminopimelate <=> UDP-N-acetylmuramoyl-L-alanyl-D-glutamyl-6-carboxy-L-lysyl-D-alanyl-D-alanine. ATP + UDP-N-acetylmuramoyl-L-alanyl-gamma-D-glutamyl-meso-2,6-diaminopimelate + D-Alanyl-D-alanine <=> ADP + Orthophosphate + UDP-N-acetylmuramoyl-L-alanyl-D-glutamyl-6-carboxy-L-lysyl-D-alanyl-D-alanine (R04617, EC 6.3.2.10). Catalysed by UDP-N-acetylmuramoyl-tripeptide--D-alanyl-D-alanine ligase: FB2170_17396.
* UDP-N-acetylmuramoyl-L-alanyl-D-glutamyl-6-carboxy-L-lysyl-D-alanyl-D-alanine <=> Undecaprenyl-diphospho-N-acetylmuramoyl-L-alanyl-D-glutamyl-meso-2,6-diaminopimeloyl-D-alanyl-D-alanine. UDP-N-acetylmuramoyl-L-alanyl-D-glutamyl-6-carboxy-L-lysyl-D-alanyl-D-alanine + di-trans,poly-cis-Undecaprenyl phosphate <=> UMP + Undecaprenyl-diphospho-N-acetylmuramoyl-L-alanyl-D-glutamyl-meso-2,6-diaminopimeloyl-D-alanyl-D-alanine (R05630, EC 2.7.8.13). Catalysed by phospho-N-acetylmuramoyl-pentapeptide-transferase: FB2170_16936.
* Undecaprenyl-diphospho-N-acetylmuramoyl-L-alanyl-D-glutamyl-meso-2,6-diaminopimeloyl-D-alanyl-D-alanine <=> Undecaprenyl-diphospho-N-acetylmuramoyl-(N-acetylglucosamine)-L-alanyl-D-glutamyl-meso-2,6-diaminopimeloyl-D-alanyl-D-alanine. Undecaprenyl-diphospho-N-acetylmuramoyl-L-alanyl-D-glutamyl-meso-2,6-diaminopimeloyl-D-alanyl-D-alanine + UDP-N-acetyl-alpha-D-glucosamine <=> Undecaprenyl-diphospho-N-acetylmuramoyl-(N-acetylglucosamine)-L-alanyl-D-glutamyl-meso-2,6-diaminopimeloyl-D-alanyl-D-alanine + UDP (R05032, EC 2.4.1.227). Catalysed by UDP-N-acetylglucosamine--N-acetylmuramyl-(pentapeptide) pyrophosphoryl-undecaprenol N-acetylglucosamine transferase: FB2170_16921.
* Sucrose <=> D-Glucose + D-Fructose. Sucrose + H2O <=> D-Fructose + D-Glucose (R00801, EC 3.2.1.20). Catalysed by alpha-glucosidase: FB2170_09306, FB2170_15338.
* UDP-glucose <=> alpha,alpha'-Trehalose 6-phosphate. UDP-glucose + alpha-D-Glucose 6-phosphate <=> UDP + alpha,alpha'-Trehalose 6-phosphate (R02737, EC 2.4.1.15). Catalysed by trehalose 6-phosphate synthase/phosphatase: FB2170_13998.
* alpha,alpha'-Trehalose 6-phosphate <=> alpha,alpha-Trehalose. alpha,alpha'-Trehalose 6-phosphate + H2O <=> alpha,alpha-Trehalose + Orthophosphate (R02778, EC 3.1.3.12). Catalysed by trehalose 6-phosphate synthase/phosphatase: FB2170_13998.
* Cellobiose <=> D-Glucose. Cellobiose + H2O <=> 2 D-Glucose (R00306, EC 3.2.1.21). Catalysed by beta-glucosidase: FB2170_13653.
* Cellobiose <=> D-Glucose 1-phosphate. Cellobiose + Orthophosphate <=> D-Glucose 1-phosphate + D-Glucose (R00952, EC 2.4.1.20). Catalysed by cellobiose phosphorylase: FB2170_01607.
* Cellulose <=> Cellodextrin. Cellulose + H2O <=> Cellulose + Cellodextrin (R11307, EC 3.2.1.4). Catalysed by endoglucanase: FB2170_09816.
* Cellodextrin <=> Cellobiose. Cellodextrin + (n-2) H2O <=> (n-2) D-Glucose + Cellobiose (R02887, EC 3.2.1.21). Catalysed by beta-glucosidase: FB2170_13653.
* Cellodextrin <=> Cellobiose (R11308, EC 3.2.1.4). Catalysed by endoglucanase: FB2170_09816.
* beta-D-Glucoside <=> D-Glucose. beta-D-Glucoside + H2O <=> D-Glucose + ROH (R03527, EC 3.2.1.21). Catalysed by beta-glucosidase: FB2170_13653.
* D-Glucuronolactone <=> D-Glucarate. D-Glucuronolactone + NAD+ + 2 H2O <=> D-Glucarate + NADH + H+ (R02957, EC 1.2.1.3). Catalysed by aldehyde dehydrogenase (NAD+): FB2170_12341.
* O-Succinyl-L-homoserine <=> L-Homocysteine. O-Succinyl-L-homoserine + Hydrogen sulfide <=> L-Homocysteine + Succinate (R01288, EC 2.5.1.-). Catalysed by O-succinylhomoserine sulfhydrylase: FB2170_17191.
* Indole-3-acetaldehyde <=> Indole-3-acetate. Indole-3-acetaldehyde + NAD+ + H2O <=> Indole-3-acetate + NADH + H+ (R02678, EC 1.2.1.3). Catalysed by aldehyde dehydrogenase (NAD+): FB2170_12341.
* 3-Indoleacetonitrile <=> Indole-3-acetate. 3-Indoleacetonitrile + 2 H2O <=> Indole-3-acetate + Ammonia (R03093, EC 3.5.5.1). Catalysed by nitrilase: FB2170_08229.
* L-Formylkynurenine <=> Formylanthranilate. L-Formylkynurenine + H2O <=> Formylanthranilate + L-Alanine (R03936, EC 3.7.1.3). Catalysed by kynureninase: FB2170_16566.
* Anthranilate <=> L-Kynurenine. L-Kynurenine + H2O <=> Anthranilate + L-Alanine (R00987, EC 3.7.1.3). Catalysed by kynureninase: FB2170_16566.
* 3-Hydroxyanthranilate <=> Cinnavalininate. 2 3-Hydroxyanthranilate + 4 Oxygen <=> Cinnavalininate + 2 Superoxide + 2 Hydrogen peroxide + 2 H+ (R02670, EC 1.11.1.21). Catalysed by catalase-peroxidase: FB2170_07215.
* Nicotinate D-ribonucleotide <=> Nicotinate D-ribonucleoside. Nicotinate D-ribonucleotide + H2O <=> Nicotinate D-ribonucleoside + Orthophosphate (R03346, EC 3.1.3.5). Catalysed by 5'-nucleotidase: FB2170_13406; 5'/3'-nucleotidase: FB2170_08489.
* Nicotinate D-ribonucleoside <=> Nicotinate. Nicotinate D-ribonucleoside + Orthophosphate <=> Nicotinate + alpha-D-Ribose 1-phosphate + H+ (R02295, EC 2.4.2.1). Catalysed by purine-nucleoside phosphorylase: FB2170_08394; purine-nucleoside phosphorylase: FB2170_00405.
* NAD+ <=> NADP+. ATP + NAD+ <=> ADP + NADP+ (R00104, EC 2.7.1.23). Catalysed by NAD+ kinase: FB2170_02740.
* NAD+ <=> Nicotinamide. NAD+ + Histone N6-acetyl-L-lysine + H2O <=> Nicotinamide + Histone-L-lysine + O-Acetyl-ADP-ribose + H+ (R10633, EC 2.3.1.286). Catalysed by NAD-dependent protein deacetylase/lipoamidase: FB2170_13723.
* NAD+ <=> Nicotinamide. NAD+ + Protein N6-acetyl-L-lysine + H2O <=> Nicotinamide + Protein lysine + O-Acetyl-ADP-ribose + H+ (R10634, EC 2.3.1.286). Catalysed by NAD-dependent protein deacetylase/lipoamidase: FB2170_13723.
* dGDP <=> dGTP. dGTP + Pyruvate <=> dGDP + Phosphoenolpyruvate (R01858, EC 2.7.1.40). Catalysed by pyruvate kinase: FB2170_06580, FB2170_15803.
* dGDP <=> dGMP. ATP + dGMP <=> ADP + dGDP (R02090, EC 2.7.4.8). Catalysed by guanylate kinase: FB2170_04940.
* dCDP <=> dCMP. ATP + dCMP <=> ADP + dCDP (R01665, EC 2.7.4.25). Catalysed by CMP/dCMP kinase: FB2170_15298.
* Links Enzyme N6-(lipoyl)lysine + 4-Methyl-2-oxopentanoate and [Dihydrolipoyllysine-residue (2-methylpropanoyl)transferase] S-(3-methylbutanoyl)dihydrolipoyllysine. 4-Methyl-2-oxopentanoate + Enzyme N6-(lipoyl)lysine <=> [Dihydrolipoyllysine-residue (2-methylpropanoyl)transferase] S-(3-methylbutanoyl)dihydrolipoyllysine + CO2 (R01702, EC 1.2.4.4). Catalysed by 2-oxoisovalerate dehydrogenase E1 component: FB2170_11881.
* L-Alanine <=> Pyruvate. L-Alanine + NAD+ + H2O <=> Pyruvate + Ammonia + NADH + H+ (R00396, EC 1.4.1.1). Catalysed by alanine dehydrogenase: FB2170_10836.
* L-Alanine <=> D-Alanine (R00401, EC 5.1.1.1). Catalysed by alanine racemase: FB2170_06335.
* Indole <=> L-Tryptophan. L-Serine + Indole <=> L-Tryptophan + H2O (R00674, EC 4.2.1.20). Catalysed by tryptophan synthase alpha chain: FB2170_16311; tryptophan synthase beta chain: FB2170_09386, FB2170_16306.
* Pyridoxal phosphate <=> Pyridoxamine phosphate. Pyridoxamine phosphate + H2O + Oxygen <=> Pyridoxal phosphate + Ammonia + Hydrogen peroxide (R00277, EC 1.4.3.5). Catalysed by pyridoxamine 5'-phosphate oxidase: FB2170_09491, FB2170_15223, FB2170_15881.
* D-Gluconic acid <=> D-Glucono-1,5-lactone. D-Glucono-1,5-lactone + H2O <=> D-Gluconic acid (R01519, EC 3.1.1.17). Catalysed by gluconolactonase: FB2170_00750, FB2170_02055.
* D-Glucono-1,5-lactone <=> beta-D-Glucose. beta-D-Glucose + NAD+ <=> D-Glucono-1,5-lactone + NADH + H+ (R01520, EC 1.1.1.47). Catalysed by glucose 1-dehydrogenase: FB2170_03885.
* D-Glucono-1,5-lactone <=> beta-D-Glucose. beta-D-Glucose + NADP+ <=> D-Glucono-1,5-lactone + NADPH + H+ (R01521, EC 1.1.1.47). Catalysed by glucose 1-dehydrogenase: FB2170_03885.
* D-Glucono-1,5-lactone <=> D-Glucose. D-Glucose + Ubiquinone <=> D-Glucono-1,5-lactone + Ubiquinol (R06620, EC 1.1.5.2). Catalysed by quinoprotein glucose dehydrogenase: FB2170_06055.
* D-Gluconic acid <=> 6-Phospho-D-gluconate. ATP + D-Gluconic acid <=> ADP + 6-Phospho-D-gluconate (R01737, EC 2.7.1.12). Catalysed by gluconokinase: FB2170_13331.
* 2-Dehydro-3-deoxy-D-gluconate <=> (4S)-4,6-Dihydroxy-2,5-dioxohexanoate. 2-Dehydro-3-deoxy-D-gluconate + NAD+ <=> (4S)-4,6-Dihydroxy-2,5-dioxohexanoate + NADH + H+ (R01542, EC 1.1.1.127). Catalysed by 2-dehydro-3-deoxy-D-gluconate 5-dehydrogenase: FB2170_10091.
* Tryptamine <=> Indole-3-acetaldehyde. Tryptamine + H2O + Oxygen <=> Indole-3-acetaldehyde + Ammonia + Hydrogen peroxide (R02173, EC 1.4.3.4). Catalysed by monoamine oxidase: FB2170_14723.
* Thymidine <=> dTMP. ATP + Thymidine <=> ADP + dTMP (R01567, EC 2.7.1.21). Catalysed by thymidine kinase: FB2170_06340.
* dTTP <=> dTMP. dTTP + H2O <=> dTMP + Diphosphate (R11323, EC 3.6.1.-). Catalysed by nucleoside triphosphate pyrophosphatase: FB2170_10504.
* Thymidine <=> dTMP. dTMP + H2O <=> Thymidine + Orthophosphate (R01569, EC 3.1.3.5). Catalysed by 5'-nucleotidase: FB2170_13406; 5'/3'-nucleotidase: FB2170_08489.
* 3-Hydroxypimeloyl-CoA <=> 3-Oxopimeloyl-CoA. 3-Hydroxypimeloyl-CoA + NAD+ <=> 3-Oxopimeloyl-CoA + NADH + H+ (R05305, EC 1.1.1.35). Catalysed by 3-hydroxyacyl-CoA dehydrogenase: FB2170_13963.
* 3-Oxopimeloyl-CoA <=> Glutaryl-CoA. 3-Oxopimeloyl-CoA + CoA <=> Glutaryl-CoA + Acetyl-CoA (R05586, EC 2.3.1.16). Catalysed by acetyl-CoA acyltransferase: FB2170_13968.
* Biotin <=> Biotinyl-5'-AMP. ATP + Biotin <=> Diphosphate + Biotinyl-5'-AMP (R01074, EC 6.3.4.15). Catalysed by BirA family transcriptional regulator, biotin operon repressor / biotin---[acetyl-CoA-carboxylase] ligase: FB2170_16396.
* Biotinyl-5'-AMP <=> Holo-[carboxylase]. Biotinyl-5'-AMP + Apo-[carboxylase] <=> AMP + Holo-[carboxylase] (R05145, EC 6.3.4.15). Catalysed by BirA family transcriptional regulator, biotin operon repressor / biotin---[acetyl-CoA-carboxylase] ligase: FB2170_16396.
* HCO3- <=> CO2. HCO3- + H+ <=> CO2 + H2O (R10092, EC 4.2.1.1). Catalysed by carbonic anhydrase: FB2170_06675.
* Starch <=> Dextrin. Starch <=> Dextrin + Maltose (R02112, EC 3.2.1.1). Catalysed by alpha-amylase: FB2170_13703.
* Maltodextrin <=> Maltose. Maltodextrin + H2O <=> Maltose (R11262, EC 3.2.1.1). Catalysed by alpha-amylase: FB2170_13703.
* Maltose <=> D-Glucose. Maltose + H2O <=> 2 D-Glucose (R00028, EC 3.2.1.20). Catalysed by alpha-glucosidase: FB2170_09306, FB2170_15338.
* Maltose <=> D-Glucose. Maltose + Orthophosphate <=> D-Glucose + beta-D-Glucose 1-phosphate (R01555, EC 2.4.1.8). Catalysed by maltose phosphorylase: FB2170_08179.
* Tetrahydrobiopterin <=> 4a-Hydroxytetrahydrobiopterin. L-Phenylalanine + Tetrahydrobiopterin + Oxygen <=> L-Tyrosine + 4a-Hydroxytetrahydrobiopterin (R07211, EC 1.14.16.1). Catalysed by phenylalanine-4-hydroxylase: FB2170_08864.
* 4a-Hydroxytetrahydrobiopterin <=> Dihydrobiopterin. 4a-Hydroxytetrahydrobiopterin <=> Dihydrobiopterin + H2O (R04734, EC 4.2.1.96). Catalysed by 4a-hydroxytetrahydrobiopterin dehydratase: FB2170_15143.
* Tetrahydrobiopterin <=> 7,8-Dihydrobiopterin. Tetrahydrobiopterin + NADP+ <=> 7,8-Dihydrobiopterin + NADPH + H+ (R11765, EC 1.5.1.3). Catalysed by dihydrofolate reductase: FB2170_17291.
* O-Acetyl-L-serine <=> S-Sulfo-L-cysteine. O-Acetyl-L-serine + Thiosulfate <=> S-Sulfo-L-cysteine + Acetate (R03132, EC 2.5.1.144). Catalysed by S-sulfo-L-cysteine synthase (O-acetyl-L-serine-dependent): FB2170_11201.
* Naringenin <=> Naringenin 7-O-beta-D-glucoside. Naringenin 7-O-beta-D-glucoside + H2O <=> Naringenin + beta-D-Glucose (R13081, EC 3.2.1.21). Catalysed by beta-glucosidase: FB2170_13653.
* N-Acetylneuraminate <=> N-Acetyl-D-mannosamine. N-Acetylneuraminate <=> N-Acetyl-D-mannosamine + Pyruvate (R01811, EC 4.1.3.3). Catalysed by N-acetylneuraminate lyase: FB2170_03935.
